AGORA2 Staphylococcus epidermidis VCU037: Propanoate metabolism
Organism: Staphylococcus epidermidis VCU037
10 reactions and 17 genes.

1. 2-Hydroxybutyrate:NAD+ Oxidoreductase (2HBO), EC 1.1.1.27
   2-Hydroxybutyrate + Nicotinamide adenine dinucleotide <=> 2-Oxobutanoate + proton + Nicotinamide adenine dinucleotide - reduced  (cytosol)
   Genes: SEVCU037_RS04560 or EQW00_RS01975
   Rhea 36374; KEGG R01000; MetaNetX MNXR94796

2. 2-Oxobutanoate formate lyase (OBTFL), EC 2.3.1.54
   2-Oxobutanoate + Coenzyme A => Formate + Propanoyl-CoA  (cytosol)
   Genes: SEVCU037_RS05985
   MetaNetX MNXR3938

3. Phosphate acetyltransferase (PTA2), EC 2.3.1.8
   hydrogenphosphate + Propanoyl-CoA => Coenzyme A + Propanoyl phosphate  (cytosol)
   Genes: SEVCU037_RS07430 or WP_002445772.1
   MetaNetX MNXR4501

4. Propionate kinase (PPAKr), EC 2.7.2.1
   ADP + Propanoyl phosphate <=> ATP + Propionate  (cytosol)
   Genes: SEVCU037_RS07905 or EQW00_RS05755
   MetaNetX MNXR4375

5. S 2 Methyl 3 oxopropanoyl CoA pyruvate carboxyltransferase (PYRCT)
   (S)-methylmalonyl-CoA(5-) + Pyruvate <=> Oxaloacetate + Propanoyl-CoA  (cytosol)
   Genes: SEVCU037_RS02295 or EQW00_RS08240
   MetaNetX MNXR84576

6. Malonyl CoA pyruvate carboxytransferase (MALCOAPYRCT)
   Malonyl-CoA + Pyruvate <=> Acetyl-CoA + Oxaloacetate  (cytosol)
   Genes: SEVCU037_RS02295 or EQW00_RS08240
   MetaNetX MNXR14578

7. Acetoacetyl Coenzyme A:Acetate Coa-Transferase (AACOAT), EC 6.2.1.16
   Acetoacetate + ATP + Coenzyme A => Acetoacetyl-CoA + AMP + Diphosphate  (cytosol)
   Genes: unknown gene and (SEVCU037_RS06125 or EQW00_RS10915 or SEVCU037_RS07495)
   Rhea 16120; KEGG R01357; MetaNetX MNXR95136

8. ATP:branched-chain-fatty-acid 1-phosphotransferase (BFAPT)
   ATP + proton + Isobutyrate, 2-Methylpropanoate <=> 2-Methylpropanoyl phosphate + ADP  (cytosol)
   Genes: WP_001832792.1 or EQW00_RS07620

9. (S)-Methylmalonyl-CoA hydrolase (MMCOAH)
   Water + (S)-methylmalonyl-CoA(5-) <=> Methylmalonate + Coenzyme A + proton  (cytosol)
   Genes: SEVCU037_RS10455
   MetaNetX MNXR84987

10. 3-Oxopropanoate:NADP+ oxidoreductase (decarboxylating, CoA-acetylating) (MMSAD5)
   Coenzyme A + 3-oxopropanoate + Nicotinamide adenine dinucleotide phosphate <=> proton + Malonyl-CoA + Nicotinamide adenine dinucleotide phosphate - reduced  (cytosol)
   Genes: SEVCU037_RS09365 or EQW00_RS07295
   MetaNetX MNXR8994